One subsystem of 2702.168 (emmamglass/ProbioticsAndWomensHealth), a genome-scale metabolic model of Gardnerella vaginalis: 13 reactions and 11 genes.
The model file names no subsystems; reactions are grouped by the subsystem or pathway that their identifiers have in BiGG, VMH, KEGG or MetaCyc, so a group may be only a fragment of its pathway.
The model names genes by KEGG entries, such as vei:Veis_0353. These are probably homologs, not this organism's own genes.

reaction | equation | compartment | EC | gene rule | PMID
4-Guanidinobutanamide amidohydrolase | 4-Guanidinobutanamide + H2O -> 4-Guanidinobutanoate + NH3 | cytosol | 3.5.1.4 | vei:Veis_0353 or lagg:B0E33_10030 | -
L-Ornithine Ammonia-Lyase (Cyclizing; L-Proline-Forming) | Ornithine -> L-Proline + NH3 | cytosol | 4.3.1.12 | car:cauri_1343 | -
Proline Racemase | L-Proline -> D-Proline | cytosol | 5.1.1.4 | hdi:HDIA_0807 | -
1-pyrroline-5-carboxylate reductase | NADP + L-Proline <-> 1-Pyrroline-5-carboxylate + NADPH + 2 H+ | cytosol | 1.5.1.2 | gvh:HMPREF9231_0861 | -
1-pyrroline-5-carboxylate reductase | NAD + L-Proline <-> NADH + 2 H+ + 1-Pyrroline-5-carboxylate | cytosol | 1.5.1.2 | gvh:HMPREF9231_0861 | -
HPROa | trans-4-Hydroxy-L-proline + NAD <-> 3-Hydroxy-L-1-pyrroline-5-carboxylate + NADH + 2 H+ | cytosol | 1.5.1.2 | gvh:HMPREF9231_0861 | -
L-hydroxyproline dehydrogenase (NADP) | NADP + trans-4-Hydroxy-L-proline <-> NADPH + 2 H+ + 3-Hydroxy-L-1-pyrroline-5-carboxylate | cytosol | 1.5.1.2 | gvh:HMPREF9231_0861 | -
L-erythro-4-Hydroxyglutamate:2-oxoglutarate aminotransferase | (2S,4R)-2-amino-4-hydroxypentanedioate + 2-Oxoglutarate <-> (2R)-2-hydroxy-4-oxopentanedioate + L-Glutamate | cytosol | 2.6.1.1, 2.6.1.23 | gvg:HMPREF0421_20325 | -
Amino-Acid N-Acetyltransferase | Acetyl-CoA + L-Glutamate -> N-Acetyl-L-glutamate + CoA + H+ | cytosol | 2.3.1.1 | cig:E7741_00380 | -
ATP-L-glutamate 5-phosphotransferase | ATP + L-Glutamate <-> L-Glutamyl 5-phosphate + ADP | cytosol | 2.7.2.11 | gvg:HMPREF0421_20324 | -
Glutamate-5-Semialdehyde Dehydrogenase, Glyoxysome | NADPH + H+ + L-Glutamyl 5-phosphate -> L-Glutamate5-semialdehyde + NADP + Phosphate | cytosol | 1.2.1.41 | gvg:HMPREF0421_20864 | -
rxn05124 | gamma-L-Glutamylputrescine + H2O + O2 -> gamma-glutamyl-gamma-butyraldehyde + H2O2 + NH3 | cytosol | 1.4.3.-, 1.4.3.M3 | bac:BamMC406_5161 | -
Acetyl-Coa:Putrescine N-Acetyltransferase | Putrescine + Acetyl-CoA -> N-Acetylputrescine + CoA + H+ | cytosol | 2.3.1.57 | frf:LO80_03075 | -

Genes: hdi:HDIA_0807, cig:E7741_00380, vei:Veis_0353, lagg:B0E33_10030, car:cauri_1343, gvh:HMPREF9231_0861, gvg:HMPREF0421_20325, bac:BamMC406_5161, gvg:HMPREF0421_20324, gvg:HMPREF0421_20864, frf:LO80_03075

Subsystem: Arginine and proline metabolism